NAD metabolism in Campylobacter curvus 525 92
Subsystem of AGORA2 Campylobacter curvus 525 92, a genome-scale metabolic model of Campylobacter curvus 525 92, version 2.01. It holds 10 reactions and 7 genes.

1. NAD Kinase, EC 2.7.1.23
   ATP + NAD+ -> ADP + H+ + NADP+  (cytosol)
   Genes: 360105.10.peg.641

2. NAD kinase (dTTP), EC 2.7.1.23
   dTTP + NAD+ -> dTDP + H+ + NADP+  (cytosol)
   Genes: 360105.10.peg.641

3. Nicotinate-Nucleotide Diphosphorylase (Carboxylating), EC 2.4.2.19
   2 H+ + 5-Phospho-alpha-D-ribose 1-diphosphate + quinolinate(2-) -> CO2 + Nicotinate D-ribonucleotide + Diphosphate  (cytosol)
   Genes: 360105.8.834.peg

4. Nicotinate-Nucleotide Adenylyltransferase, EC 2.7.7.1, 2.7.7.18
   ATP + H+ + Nicotinate D-ribonucleotide -> Deamino-NAD+ + Diphosphate  (cytosol)
   Genes: 360105.8.393_4.peg

5. NAD synthase (nh3), EC 6.3.1.5, 6.3.5.1
   ATP + Deamino-NAD+ + Ammonium -> AMP + H+ + NAD+ + Diphosphate  (cytosol)
   Genes: 360105.8.797.peg

6. Nicotinate-nucleotide dimethylbenzimidazole phosphoribosyltransferase, EC 2.4.2.21
   5,6-Dimethylbenzimidazole + Nicotinate D-ribonucleotide -> N1-(5-Phospho-alpha-D-ribosyl)-5,6-dimethylbenzimidazole + H+ + Nicotinate  (cytosol)

7. NAPRTase, EC 2.4.2.11
   H+ + Nicotinate + 5-Phospho-alpha-D-ribose 1-diphosphate -> Nicotinate D-ribonucleotide + Diphosphate  (cytosol)
   Genes: 360105.10.peg.1826

8. nucleotide phosphatase, EC 2.4.2.1
   H+ + Nicotinate + alpha-D-Ribose 1-phosphate <-> Nicotinate D-ribonucleoside + phosphate  (cytosol)
   Genes: 360105.10.peg.1180

9. Purine-Nucleoside Phosphorylase, EC 2.4.2.-, 2.4.2.1
   phosphate + N-Ribosylnicotinamide <-> H+ + Nicotinamide + alpha-D-Ribose 1-phosphate  (cytosol)
   Genes: 360105.10.peg.1180

10. nicotinamidase, EC 3.5.1.19
   H2O + Nicotinamide -> Nicotinate + Ammonium  (cytosol)
   Genes: 360105.10.peg.604